A KEGG organism pathway
Organism: Pseudomonas maumuensis (Prokaryotes > Bacteria > other Gammaproteobacteria > Pseudomonas)
The steps and any description are KEGG's general ones. This genome's genes are matched to them by orthology.

Reaction sequence 1:
Step 1: beta-D-Glucose 6-phosphate => D-Glucono-1,5-lactone 6-phosphate. beta-D-Glucose 6-phosphate + NADP+ <=> D-Glucono-1,5-lactone 6-phosphate + NADPH + H+ (R02736, EC 1.1.1.363, 1.1.1.49). Catalysed by glucose-6-phosphate 1-dehydrogenase: zwf (KSS90_05590), zwf (KSS90_16850), zwf (KSS90_25215). Alternatively: beta-D-Glucose 6-phosphate + NAD+ <=> D-Glucono-1,5-lactone 6-phosphate + NADH + H+ (R10907, EC 1.1.1.363). Catalysed by glucose-6-phosphate 1-dehydrogenase: zwf.
Step 2: D-Glucono-1,5-lactone 6-phosphate => 6-Phospho-D-gluconate. D-Glucono-1,5-lactone 6-phosphate + H2O <=> 6-Phospho-D-gluconate (R02035, EC 3.1.1.31). Catalysed by 6-phosphogluconolactonase: pgl (KSS90_05595).
Step 3: 6-Phospho-D-gluconate => D-Ribulose 5-phosphate. 6-Phospho-D-gluconate + NADP+ <=> D-Ribulose 5-phosphate + CO2 + NADPH + H+ (R01528, EC 1.1.1.44). Catalysed by 6-phosphogluconate dehydrogenase: gnd (KSS90_16855). Alternatively: 6-Phospho-D-gluconate + NAD+ <=> D-Ribulose 5-phosphate + CO2 + NADH + H+ (R10221, EC 1.1.1.343). Catalysed by 6-phosphogluconate dehydrogenase: gnd.
Step 4: D-Ribulose 5-phosphate <=> D-Xylulose 5-phosphate (R01529, EC 5.1.3.1). Catalysed by ribulose-phosphate 3-epimerase: rpe (KSS90_02245).
Step 5: From the product of step 3: D-Ribulose 5-phosphate <=> D-Ribose 5-phosphate. D-Ribose 5-phosphate <=> D-Ribulose 5-phosphate (R01056, EC 5.3.1.6). Catalysed by ribose 5-phosphate isomerase A: rpiA (KSS90_01340).
Step 6: D-Ribose 5-phosphate + D-Xylulose 5-phosphate <=> Sedoheptulose 7-phosphate + D-Glyceraldehyde 3-phosphate. Sedoheptulose 7-phosphate + D-Glyceraldehyde 3-phosphate <=> D-Ribose 5-phosphate + D-Xylulose 5-phosphate (R01641, EC 2.2.1.1). Catalysed by transketolase: tkt (KSS90_23175).
Step 7: Sedoheptulose 7-phosphate + D-Glyceraldehyde 3-phosphate <=> D-Erythrose 4-phosphate + D-Fructose 6-phosphate (R08575, EC 2.2.1.2). Catalysed by transaldolase: tal (KSS90_17515).
Step 8: D-Erythrose 4-phosphate + D-Xylulose 5-phosphate <=> D-Fructose 6-phosphate + D-Glyceraldehyde 3-phosphate. D-Fructose 6-phosphate + D-Glyceraldehyde 3-phosphate <=> D-Erythrose 4-phosphate + D-Xylulose 5-phosphate (R01067, EC 2.2.1.1). Catalysed by transketolase: tkt.
Step 9: D-Fructose 6-phosphate <=> alpha-D-Glucose 6-phosphate. alpha-D-Glucose 6-phosphate <=> D-Fructose 6-phosphate (R13199, EC 5.3.1.9). Catalysed by glucose-6-phosphate isomerase: pgi (KSS90_22235).
Step 10: alpha-D-Glucose 6-phosphate <=> beta-D-Glucose 6-phosphate (R02739, EC 5.3.1.9). Catalysed by glucose-6-phosphate isomerase: pgi.

Reaction sequence 2:
Step 1: Acetyl-CoA + Oxaloacetate <=> Citrate. Citrate + CoA <=> Acetyl-CoA + H2O + Oxaloacetate (R00351, EC 2.3.3.1, 2.3.3.5). Catalysed by citrate synthase: gltA (KSS90_08755); 2-methylcitrate synthase: prpC (KSS90_09385).
Step 2: Citrate => Isocitrate. Citrate <=> cis-Aconitate + H2O (R01325, EC 4.2.1.3). Catalysed by aconitate hydratase: acnA (KSS90_17795); aconitate hydratase 2 / 2-methylisocitrate dehydratase: acnB (KSS90_09405). Then: Isocitrate <=> cis-Aconitate + H2O (R01900, EC 4.2.1.3). Catalysed by aconitate hydratase: acnA; aconitate hydratase 2 / 2-methylisocitrate dehydratase: acnB. Alternatively: Citrate <=> Isocitrate (R01324, EC 4.2.1.3). Catalysed by aconitate hydratase: acnA; aconitate hydratase 2 / 2-methylisocitrate dehydratase: acnB.
Step 3: Isocitrate => 2-Oxoglutarate. Isocitrate + NADP+ <=> Oxalosuccinate + NADPH + H+ (R01899, EC 1.1.1.42). Catalysed by isocitrate dehydrogenase: KSS90_10225, icd (KSS90_10230). Then: Oxalosuccinate <=> 2-Oxoglutarate + CO2 (R00268, EC 1.1.1.42). Catalysed by isocitrate dehydrogenase: KSS90_10225, icd. Alternatively: Isocitrate + NADP+ <=> 2-Oxoglutarate + CO2 + NADPH + H+ (R00267, EC 1.1.1.42). Catalysed by isocitrate dehydrogenase: KSS90_10225, icd.
Step 4: 2-Oxoglutarate + Enzyme N6-(lipoyl)lysine => [Dihydrolipoyllysine-residue succinyltransferase] S-succinyldihydrolipoyllysine. 2-Oxoglutarate + Thiamin diphosphate <=> 3-Carboxy-1-hydroxypropyl-ThPP + CO2 (R00621, EC 1.2.4.2). Catalysed by 2-oxoglutarate dehydrogenase E1 component: KSS90_08780. Then: 3-Carboxy-1-hydroxypropyl-ThPP + Enzyme N6-(lipoyl)lysine <=> [Dihydrolipoyllysine-residue succinyltransferase] S-succinyldihydrolipoyllysine + Thiamin diphosphate (R03316, EC 1.2.4.2). Catalysed by 2-oxoglutarate dehydrogenase E1 component: KSS90_08780. Alternatively: 2-Oxoglutarate + Enzyme N6-(lipoyl)lysine <=> [Dihydrolipoyllysine-residue succinyltransferase] S-succinyldihydrolipoyllysine + CO2 (R01700, EC 1.2.4.2). Catalysed by 2-oxoglutarate dehydrogenase E1 component: KSS90_08780.
Step 5: [Dihydrolipoyllysine-residue succinyltransferase] S-succinyldihydrolipoyllysine => Succinyl-CoA + Enzyme N6-(dihydrolipoyl)lysine. Succinyl-CoA + Enzyme N6-(dihydrolipoyl)lysine <=> CoA + [Dihydrolipoyllysine-residue succinyltransferase] S-succinyldihydrolipoyllysine (R02570, EC 2.3.1.61). Catalysed by 2-oxoglutarate dehydrogenase E2 component (dihydrolipoamide succinyltransferase): odhB (KSS90_08785).
Step 6: Enzyme N6-(dihydrolipoyl)lysine => Enzyme N6-(lipoyl)lysine. Enzyme N6-(dihydrolipoyl)lysine + NAD+ <=> Enzyme N6-(lipoyl)lysine + NADH + H+ (R07618, EC 1.8.1.4). Catalysed by dihydrolipoyl dehydrogenase: lpdA (KSS90_07890), lpdA (KSS90_08790), lpdA (KSS90_25300).
Step 7: Succinyl-CoA <=> Succinate. ATP + Succinate + CoA <=> ADP + Orthophosphate + Succinyl-CoA (R00405, EC 6.2.1.5). Catalysed by succinyl-CoA synthetase alpha subunit: sucD (KSS90_08800); succinyl-CoA synthetase beta subunit: sucC (KSS90_08795). Alternatively: Succinyl-CoA + Acetate <=> Acetyl-CoA + Succinate (R10343, EC 2.8.3.18). Catalysed by succinyl-CoA:acetate CoA-transferase: KSS90_24770.
Step 8: Succinate <=> Fumarate. Quinone + Succinate <=> Hydroquinone + Fumarate (R02164, EC 1.3.5.1). Catalysed by succinate dehydrogenase flavoprotein subunit: sdhA (KSS90_08770); succinate dehydrogenase iron-sulfur subunit: KSS90_08775; succinate dehydrogenase cytochrome b subunit: sdhC (KSS90_08760); succinate dehydrogenase membrane anchor subunit: sdhD (KSS90_08765).
Step 9: Fumarate <=> (S)-Malate. (S)-Malate <=> Fumarate + H2O (R01082, EC 4.2.1.2). Catalysed by fumarate hydratase, class I: KSS90_20840; fumarate hydratase, class II: KSS90_05250, KSS90_19230.
Step 10: (S)-Malate => Oxaloacetate. (S)-Malate + Quinone <=> Oxaloacetate + Hydroquinone (R00361, EC 1.1.5.4). Catalysed by malate dehydrogenase (quinone): mqo (KSS90_04505), mqo (KSS90_06610), mqo (KSS90_11160), mqo (KSS90_17760).

Reaction sequence 3:
Step 1: Oxaloacetate + Propanoyl-CoA <=> 2-Methylcitrate. 2-Methylcitrate + CoA <=> Propanoyl-CoA + Oxaloacetate + H2O (R00931, EC 2.3.3.5). Catalysed by 2-methylcitrate synthase: prpC.
Step 2: 2-Methylcitrate => 2-Methyl-trans-aconitate. 2-Methylcitrate <=> 2-Methyl-trans-aconitate + H2O (R11263, EC 4.2.1.117). Catalysed by 2-methylcitrate dehydratase (2-methyl-trans-aconitate forming): acnD (KSS90_09390).
Step 3: 2-Methyl-trans-aconitate <=> (Z)-But-2-ene-1,2,3-tricarboxylate (R11264, EC 5.3.3.-). Catalysed by 2-methylaconitate isomerase: prpF (KSS90_09395).
* Alternative to steps 2-3: 2-Methylcitrate => (Z)-But-2-ene-1,2,3-tricarboxylate. 2-Methylcitrate <=> (Z)-But-2-ene-1,2,3-tricarboxylate + H2O (R04424, EC 4.2.1.79). Catalysed by 2-methylcitrate dehydratase: prpD (KSS90_09400).
Step 4: (Z)-But-2-ene-1,2,3-tricarboxylate <=> (2S,3R)-3-Hydroxybutane-1,2,3-tricarboxylate. (2S,3R)-3-Hydroxybutane-1,2,3-tricarboxylate <=> (Z)-But-2-ene-1,2,3-tricarboxylate + H2O (R04425, EC 4.2.1.99). Catalysed by aconitate hydratase 2 / 2-methylisocitrate dehydratase: acnB; aconitate hydratase A / 2-methylisocitrate dehydratase: acnA.
Step 5: (2S,3R)-3-Hydroxybutane-1,2,3-tricarboxylate <=> Succinate. (2S,3R)-3-Hydroxybutane-1,2,3-tricarboxylate <=> Pyruvate + Succinate (R00409, EC 4.1.3.30). Catalysed by isocitrate/methylisocitrate lyase: aceA (KSS90_09790); methylisocitrate lyase: prpB (KSS90_09380).
Step 6: Succinate <=> Fumarate. Reaction R02164 (sdhA, KSS90_08775, sdhC, sdhD), as in step 8 of reaction sequence 2.
Step 7: Fumarate <=> (S)-Malate. Reaction R01082 (KSS90_20840, KSS90_05250, KSS90_19230), as in step 9 of reaction sequence 2.
Step 8: (S)-Malate => Oxaloacetate. Reaction R00361 (mqo), as in step 10 of reaction sequence 2.

Reaction sequence 4:
Step 1: Glycerone phosphate <=> D-Glyceraldehyde 3-phosphate. D-Glyceraldehyde 3-phosphate <=> Glycerone phosphate (R01015, EC 5.3.1.1). Catalysed by triosephosphate isomerase (TIM): tpiA (KSS90_22335).
Step 2: D-Glyceraldehyde 3-phosphate <=> 3-Phospho-D-glyceroyl phosphate. D-Glyceraldehyde 3-phosphate + Orthophosphate + NAD+ <=> 3-Phospho-D-glyceroyl phosphate + NADH + H+ (R01061, EC 1.2.1.12). Catalysed by glyceraldehyde 3-phosphate dehydrogenase (phosphorylating): gap (KSS90_05525), KSS90_17610.
Step 3: 3-Phospho-D-glyceroyl phosphate <=> 3-Phospho-D-glycerate. ATP + 3-Phospho-D-glycerate <=> ADP + 3-Phospho-D-glyceroyl phosphate (R01512, EC 2.7.2.3). Catalysed by phosphoglycerate kinase: KSS90_23165.
Step 4: 3-Phospho-D-glycerate <=> 2-Phospho-D-glycerate. 2-Phospho-D-glycerate <=> 3-Phospho-D-glycerate (R01518, EC 5.4.2.12). Catalysed by 2,3-bisphosphoglycerate-independent phosphoglycerate mutase: gpmI (KSS90_23650).
Step 5: 2-Phospho-D-glycerate <=> Phosphoenolpyruvate. 2-Phospho-D-glycerate <=> Phosphoenolpyruvate + H2O (R00658, EC 4.2.1.11). Catalysed by enolase 1/2/3: eno (KSS90_06130).
Step 6: Phosphoenolpyruvate => Pyruvate. ATP + Pyruvate <=> ADP + Phosphoenolpyruvate (R00200, EC 2.7.1.40). Catalysed by pyruvate kinase: pyk (KSS90_08285), pyk (KSS90_20830).

Reaction sequence 5:
Step 1: beta-D-Glucose 6-phosphate => D-Glucono-1,5-lactone 6-phosphate. Reaction R02736 (zwf), as in step 1 of reaction sequence 1.
Step 2: D-Glucono-1,5-lactone 6-phosphate => 6-Phospho-D-gluconate. Reaction R02035 (pgl), as in step 2 of reaction sequence 1.
Step 3: 6-Phospho-D-gluconate => 2-Dehydro-3-deoxy-6-phospho-D-gluconate. 6-Phospho-D-gluconate <=> 2-Dehydro-3-deoxy-6-phospho-D-gluconate + H2O (R02036, EC 4.2.1.12). Catalysed by phosphogluconate dehydratase: edd (KSS90_05530).
Step 4: 2-Dehydro-3-deoxy-6-phospho-D-gluconate <=> D-Glyceraldehyde 3-phosphate + Pyruvate (R05605, EC 4.1.2.14). Catalysed by 2-dehydro-3-deoxyphosphogluconate aldolase / (4S)-4-hydroxy-2-oxoglutarate aldolase: KSS90_05600.

Reaction sequence 6:
Step 1: Glycine + Lipoylprotein <=> [Protein]-S8-aminomethyldihydrolipoyllysine + CO2 (R03425, EC 1.4.4.2). Catalysed by glycine cleavage system P protein (glycine dehydrogenase): gcvP (KSS90_01090), gcvP (KSS90_05455).
Step 2: [Protein]-S8-aminomethyldihydrolipoyllysine + Tetrahydrofolate <=> Dihydrolipoylprotein + 5,10-Methylenetetrahydrofolate + Ammonia (R04125, EC 2.1.2.10). Catalysed by glycine cleavage system T protein (aminomethyltransferase): gcvT (KSS90_01080), gcvT (KSS90_05445).
Step 3: Dihydrolipoylprotein => Lipoylprotein. Dihydrolipoylprotein + NAD+ <=> Lipoylprotein + NADH + H+ (R03815, EC 1.8.1.4). Catalysed by dihydrolipoyl dehydrogenase: lpdA.
Step 4: From the substrate of step 2: Glycine + Tetrahydrofolate => Ammonia + 5,10-Methylenetetrahydrofolate. Glycine + Tetrahydrofolate + NAD+ <=> 5,10-Methylenetetrahydrofolate + Ammonia + CO2 + NADH + H+ (R01221, EC 1.4.1.27). Catalysed by glycine cleavage system P protein (glycine dehydrogenase): gcvP; dihydrolipoyl dehydrogenase: lpdA; glycine cleavage system T protein (aminomethyltransferase): gcvT; glycine cleavage system H protein: gcvH (KSS90_01085), gcvH (KSS90_05460).

Reaction sequence 7:
Step 1: 3-Phospho-D-glycerate => 3-Phosphonooxypyruvate. 3-Phospho-D-glycerate + NAD+ <=> 3-Phosphonooxypyruvate + NADH + H+ (R01513, EC 1.1.1.95). Catalysed by D-3-phosphoglycerate dehydrogenase / 2-oxoglutarate reductase: serA (KSS90_01315).
Step 2: 3-Phosphonooxypyruvate => O-Phospho-L-serine. O-Phospho-L-serine + 2-Oxoglutarate <=> 3-Phosphonooxypyruvate + L-Glutamate (R04173, EC 2.6.1.52). Catalysed by phosphoserine aminotransferase: serC (KSS90_19160).
Step 3: O-Phospho-L-serine => L-Serine. O-Phospho-L-serine + H2O <=> L-Serine + Orthophosphate (R00582, EC 3.1.3.3). Catalysed by phosphoserine phosphatase: serB (KSS90_22910).

Reaction sequence 8:
Step 1: L-Serine => O-Acetyl-L-serine. L-Serine + Acetyl-CoA <=> O-Acetyl-L-serine + CoA (R00586, EC 2.3.1.30). Catalysed by serine O-acetyltransferase: cysE (KSS90_04905), KSS90_24470.
Step 2: O-Acetyl-L-serine + Hydrogen sulfide => L-Cysteine. O-Acetyl-L-serine + Hydrogen sulfide <=> L-Cysteine + Acetate (R00897, EC 2.5.1.47). Catalysed by cysteine synthase: cysK (KSS90_06845).

Reaction sequence 9 (genes listed for only part of it):
Step 1: CO2 + D-Ribulose 1,5-bisphosphate => 3-Phospho-D-glycerate. Reaction R00024. No gene is listed for this step.
Step 2: 3-Phospho-D-glycerate <=> 3-Phospho-D-glyceroyl phosphate. Reaction R01512 (KSS90_23165), as in step 3 of reaction sequence 4.
Step 3: 3-Phospho-D-glyceroyl phosphate <=> D-Glyceraldehyde 3-phosphate. Reaction R01061 (gap, KSS90_17610), as in step 2 of reaction sequence 4.
Step 4: D-Glyceraldehyde 3-phosphate <=> Glycerone phosphate. Reaction R01015 (tpiA), as in step 1 of reaction sequence 4.
Step 5: D-Glyceraldehyde 3-phosphate + Glycerone phosphate <=> D-Fructose 1,6-bisphosphate. D-Fructose 1,6-bisphosphate <=> Glycerone phosphate + D-Glyceraldehyde 3-phosphate (R01068, EC 4.1.2.13). Catalysed by fructose-bisphosphate aldolase, class II: fba (KSS90_23150).
Step 6: D-Fructose 1,6-bisphosphate => D-Fructose 6-phosphate. D-Fructose 1,6-bisphosphate + H2O <=> D-Fructose 6-phosphate + Orthophosphate (R00762, EC 3.1.3.11). Catalysed by fructose-1,6-bisphosphatase I: KSS90_23575.
Step 7: D-Fructose 6-phosphate + D-Glyceraldehyde 3-phosphate <=> D-Erythrose 4-phosphate + D-Xylulose 5-phosphate. Reaction R01067 (tkt), as in step 8 of reaction sequence 1.
Step 8: D-Erythrose 4-phosphate + Glycerone phosphate => Sedoheptulose 1,7-bisphosphate. Sedoheptulose 1,7-bisphosphate <=> Glycerone phosphate + D-Erythrose 4-phosphate (R01829, EC 4.1.2.13). Catalysed by fructose-bisphosphate aldolase, class II: fba.
Step 9: From the product of step 7: D-Erythrose 4-phosphate + D-Fructose 6-phosphate <=> Sedoheptulose 7-phosphate + D-Glyceraldehyde 3-phosphate. Reaction R08575 (tal), as in step 7 of reaction sequence 1.
Step 10: From the product of step 8: Sedoheptulose 1,7-bisphosphate => Sedoheptulose 7-phosphate. Reaction R01845. No gene is listed for this step.
Step 11: Sedoheptulose 7-phosphate + D-Glyceraldehyde 3-phosphate <=> D-Ribose 5-phosphate + D-Xylulose 5-phosphate. Reaction R01641 (tkt), as in step 6 of reaction sequence 1.
Step 12: D-Ribose 5-phosphate <=> D-Ribulose 5-phosphate. Reaction R01056 (rpiA), as in step 5 of reaction sequence 1.
Step 13: From the product of step 11: D-Xylulose 5-phosphate <=> D-Ribulose 5-phosphate. Reaction R01529 (rpe), as in step 4 of reaction sequence 1.
Step 14: D-Ribulose 5-phosphate => D-Ribulose 1,5-bisphosphate. Reaction R01523. No gene is listed for this step.

Reaction sequence 10 (genes listed for only part of it):
Step 1: Glycine => L-Serine. 5,10-Methylenetetrahydrofolate + Glycine + H2O <=> Tetrahydrofolate + L-Serine (R00945, EC 2.1.2.1). Catalysed by glycine hydroxymethyltransferase: KSS90_01750, KSS90_04050.
Step 2: L-Serine => Hydroxypyruvate. Reaction R00588. No gene is listed for this step.
Step 3: Hydroxypyruvate => D-Glycerate. D-Glycerate + NAD+ <=> Hydroxypyruvate + NADH + H+ (R01388, EC 1.1.1.29). Catalysed by glycerate dehydrogenase: KSS90_04570.
Step 4: D-Glycerate => 2-Phospho-D-glycerate. D-Glycerate + ATP <=> 2-Phospho-D-glycerate + ADP (R08572, EC 2.7.1.165). Catalysed by glycerate 2-kinase: KSS90_08290.
Step 5: 2-Phospho-D-glycerate <=> Phosphoenolpyruvate. Reaction R00658 (eno), as in step 5 of reaction sequence 4.
Step 6: Phosphoenolpyruvate => Oxaloacetate. Orthophosphate + Oxaloacetate <=> H2O + Phosphoenolpyruvate + CO2 (R00345, EC 4.1.1.31). Catalysed by phosphoenolpyruvate carboxylase: ppc (KSS90_06205).
Step 7: Oxaloacetate <=> (S)-Malate. Reaction R00342. No gene is listed for this step.
Step 8: (S)-Malate => L-Malyl-CoA. Reaction R01256. No gene is listed for this step.
Step 9: L-Malyl-CoA <=> Glyoxylate. Reaction R00473. No gene is listed for this step.
Step 10: Glyoxylate => Glycine. Reaction R00588. No gene is listed for this step.

Reaction sequence 11 (genes listed for only part of it):
Step 1: Acetyl-CoA + Oxaloacetate <=> Citrate. Reaction R00351 (gltA, prpC), as in step 1 of reaction sequence 2.
Step 2: Citrate => cis-Aconitate. Reaction R01325 (acnA, acnB), as in step 2 of reaction sequence 2.
Step 3: cis-Aconitate => Isocitrate. Reaction R01900 (acnA, acnB), as in step 2 of reaction sequence 2.
Step 4: Isocitrate => Glyoxylate. Isocitrate <=> Succinate + Glyoxylate (R00479, EC 4.1.3.1). Catalysed by isocitrate/methylisocitrate lyase: aceA.
Step 5: Acetyl-CoA + Glyoxylate <=> (S)-Malate. (S)-Malate + CoA <=> Acetyl-CoA + H2O + Glyoxylate (R00472, EC 2.3.3.9). Catalysed by malate synthase: KSS90_01935.
Step 6: (S)-Malate <=> Oxaloacetate. Reaction R00342. No gene is listed for this step.

Further reactions:
* Acetyl-CoA => Malonyl-CoA. ATP + Acetyl-CoA + HCO3- <=> ADP + Orthophosphate + Malonyl-CoA (R00742, EC 6.4.1.2). Catalysed by acetyl-CoA carboxylase, biotin carboxylase subunit: accC (KSS90_03510), KSS90_15725; acetyl-CoA carboxylase carboxyl transferase subunit alpha: KSS90_06110; acetyl-CoA carboxylase carboxyl transferase subunit beta: accD (KSS90_18165); acetyl-CoA carboxylase biotin carboxyl carrier protein: accB (KSS90_03515), KSS90_15730.
* 3-Hydroxypropionyl-CoA => Propenoyl-CoA. 3-Hydroxypropionyl-CoA <=> Propenoyl-CoA + H2O (R03045, EC 4.2.1.17). Catalysed by 3-hydroxyacyl-CoA dehydrogenase / enoyl-CoA hydratase / 3-hydroxybutyryl-CoA epimerase / enoyl-CoA isomerase: fadB (KSS90_17675).
* (S)-Methylmalonyl-CoA => (R)-Methylmalonyl-CoA. (R)-Methylmalonyl-CoA <=> (S)-Methylmalonyl-CoA (R02765, EC 5.1.99.1). Catalysed by methylmalonyl-CoA/ethylmalonyl-CoA epimerase: KSS90_10675.
* Crotonoyl-CoA <=> (S)-3-Hydroxybutanoyl-CoA. (S)-3-Hydroxybutanoyl-CoA <=> Crotonoyl-CoA + H2O (R03026, EC 4.2.1.17). Catalysed by 3-hydroxyacyl-CoA dehydrogenase / enoyl-CoA hydratase / 3-hydroxybutyryl-CoA epimerase / enoyl-CoA isomerase: fadB.
* (S)-3-Hydroxybutanoyl-CoA <=> Acetoacetyl-CoA. (S)-3-Hydroxybutanoyl-CoA + NAD+ <=> Acetoacetyl-CoA + NADH + H+ (R01975, EC 1.1.1.35). Catalysed by 3-hydroxyacyl-CoA dehydrogenase / enoyl-CoA hydratase / 3-hydroxybutyryl-CoA epimerase / enoyl-CoA isomerase: fadB.
* Acetoacetyl-CoA <=> Acetyl-CoA. 2 Acetyl-CoA <=> CoA + Acetoacetyl-CoA (R00238, EC 2.3.1.9). Catalysed by acetyl-CoA C-acetyltransferase: KSS90_03725, KSS90_11215, KSS90_14810, KSS90_17200, KSS90_21800.
* Pyruvate => Phosphoenolpyruvate. ATP + Pyruvate + H2O <=> AMP + Phosphoenolpyruvate + Orthophosphate (R00199, EC 2.7.9.2). Catalysed by pyruvate, water dikinase: ppsA (KSS90_17945).
* (2S)-Ethylmalonyl-CoA <=> (2R)-Ethylmalonyl-CoA (R09979, EC 5.1.99.1). Catalysed by methylmalonyl-CoA/ethylmalonyl-CoA epimerase: KSS90_10675.
* Pyruvate => Oxaloacetate. ATP + Pyruvate + HCO3- <=> ADP + Orthophosphate + Oxaloacetate (R00344, EC 6.4.1.1). Catalysed by pyruvate carboxylase subunit A: KSS90_25195; pyruvate carboxylase subunit B: oadA (KSS90_25190).
* alpha-D-Glucose => alpha-D-Glucose 6-phosphate. ATP + alpha-D-Glucose <=> ADP + alpha-D-Glucose 6-phosphate (R01786, EC 2.7.1.2). Catalysed by glucokinase: KSS90_05535.
* Hydrogen peroxide => Oxygen. 2 Hydrogen peroxide <=> Oxygen + 2 H2O (R00009, EC 1.11.1.6). Catalysed by catalase: katE (KSS90_00335), KSS90_02620, KSS90_15150.
* Acetyl phosphate <=> Acetyl-CoA. Acetyl-CoA + Orthophosphate <=> CoA + Acetyl phosphate (R00230, EC 2.3.1.8). Catalysed by phosphate acetyltransferase: pta (KSS90_04615).
* Acetate => Acetyl-CoA. ATP + Acetate + CoA <=> AMP + Diphosphate + Acetyl-CoA (R00235, EC 6.2.1.1). Catalysed by acetyl-CoA synthetase: acs (KSS90_07585), KSS90_17210, acs (KSS90_22240).
* 10-Formyltetrahydrofolate => 5,10-Methenyltetrahydrofolate. 5,10-Methenyltetrahydrofolate + H2O <=> 10-Formyltetrahydrofolate + H+ (R01655, EC 3.5.4.9). Catalysed by methylenetetrahydrofolate dehydrogenase (NADP+) / methenyltetrahydrofolate cyclohydrolase: folD (KSS90_09165).
* 5,10-Methenyltetrahydrofolate => 5,10-Methylenetetrahydrofolate. 5,10-Methylenetetrahydrofolate + NADP+ <=> 5,10-Methenyltetrahydrofolate + NADPH (R01220, EC 1.5.1.5). Catalysed by methylenetetrahydrofolate dehydrogenase (NADP+) / methenyltetrahydrofolate cyclohydrolase: folD.
* 5,10-Methylenetetrahydrofolate => 5-Methyltetrahydrofolate. 5-Methyltetrahydrofolate + NAD+ <=> 5,10-Methylenetetrahydrofolate + NADH + H+ (R07168, EC 1.5.1.54). Catalysed by methylenetetrahydrofolate reductase (NADH): metF (KSS90_23235).
* Propanoyl-CoA => Propenoyl-CoA. Electron-transferring flavoprotein + Propanoyl-CoA <=> Reduced electron-transferring flavoprotein + Propenoyl-CoA (R04432, EC 1.3.8.1). Catalysed by butyryl-CoA dehydrogenase: KSS90_17195.
* 3-Oxopropanoate => Acetyl-CoA. 3-Oxopropanoate + CoA + NAD+ <=> Acetyl-CoA + CO2 + NADH + H+ (R00705, EC 1.2.1.18, 1.2.1.27). Catalysed by malonate-semialdehyde dehydrogenase (acetylating) / methylmalonate-semialdehyde dehydrogenase: KSS90_03800, KSS90_03865.
* 3-Oxopropanoate => Acetyl-CoA. 3-Oxopropanoate + CoA + NADP+ <=> Acetyl-CoA + CO2 + NADPH + H+ (R00706, EC 1.2.1.18). Catalysed by malonate-semialdehyde dehydrogenase (acetylating) / methylmalonate-semialdehyde dehydrogenase: KSS90_03800, KSS90_03865.
* Oxaloacetate => Phosphoenolpyruvate. ATP + Oxaloacetate <=> ADP + Phosphoenolpyruvate + CO2 (R00341, EC 4.1.1.49). Catalysed by phosphoenolpyruvate carboxykinase (ATP): KSS90_24345.
* (S)-Malate <=> Pyruvate + CO2. (S)-Malate + NADP+ <=> Pyruvate + CO2 + NADPH + H+ (R00216, EC 1.1.1.40). Catalysed by malate dehydrogenase (oxaloacetate-decarboxylating)(NADP+): KSS90_23805.
* D-Ribose 5-phosphate <=> 5-Phospho-alpha-D-ribose 1-diphosphate. ATP + D-Ribose 5-phosphate <=> AMP + 5-Phospho-alpha-D-ribose 1-diphosphate (R01049, EC 2.7.6.1). Catalysed by ribose-phosphate pyrophosphokinase: KSS90_04390.
* Pyruvate => Acetyl-CoA. Pyruvate + CoA + NAD+ <=> Acetyl-CoA + CO2 + NADH + H+ (R00209, EC 1.2.1.104). Catalysed by pyruvate dehydrogenase E1 component: aceE (KSS90_01850), mdeB (KSS90_21285); dihydrolipoyl dehydrogenase: lpdA; pyruvate dehydrogenase E2 component (dihydrolipoyllysine-residue acetyltransferase): aceF (KSS90_01845).
* Crotonoyl-CoA => Butanoyl-CoA. Butanoyl-CoA + NAD+ <=> Crotonoyl-CoA + NADH + H+ (R01171, EC 1.3.1.44). Catalysed by enoyl-[acyl-carrier protein] reductase / trans-2-enoyl-CoA reductase (NAD+): KSS90_21770.
* Butanoyl-CoA => Crotonoyl-CoA. Butanoyl-CoA + FAD <=> FADH2 + Crotonoyl-CoA (R01175, EC 1.3.8.1). Catalysed by butyryl-CoA dehydrogenase: KSS90_17195.
* (S)-3-Hydroxybutanoyl-CoA <=> Acetoacetyl-CoA. (S)-3-Hydroxybutanoyl-CoA + NADP+ <=> Acetoacetyl-CoA + NADPH + H+ (R01976, EC 1.1.1.157). Catalysed by 3-hydroxybutyryl-CoA dehydrogenase: KSS90_11210, paaC (KSS90_12680).
* D-Glyceraldehyde 3-phosphate => 3-Phospho-D-glycerate. D-Glyceraldehyde 3-phosphate + NADP+ + H2O <=> 3-Phospho-D-glycerate + NADPH + H+ (R01058, EC 1.2.1.9). Catalysed by glyceraldehyde-3-phosphate dehydrogenase (NADP+): KSS90_13970.
* 2-Oxoglutarate => Succinyl-CoA. 2-Oxoglutarate + CoA + NAD+ <=> Succinyl-CoA + CO2 + NADH + H+ (R08549, EC 1.2.1.105). Catalysed by 2-oxoglutarate dehydrogenase E1 component: KSS90_08780; dihydrolipoyl dehydrogenase: lpdA; 2-oxoglutarate dehydrogenase E2 component (dihydrolipoamide succinyltransferase): odhB.
* alpha-D-Glucose 6-phosphate <=> beta-D-Fructose 6-phosphate (R02740, EC 5.3.1.9). Catalysed by glucose-6-phosphate isomerase: pgi.
* L-Serine => Ammonia + Pyruvate. L-Serine <=> Pyruvate + Ammonia (R00220, EC 4.3.1.17, 4.3.1.19). Catalysed by L-serine dehydratase: KSS90_01600, KSS90_05450, KSS90_13865; threonine dehydratase: ilvA (KSS90_01345), KSS90_07205, ilvA (KSS90_13990); L-serine/L-threonine ammonia-lyase: KSS90_11085.
* Ammonia => Carbamoyl phosphate. ATP + Ammonia + HCO3- <=> ADP + Carbamoyl phosphate + H2O (R00150, EC 2.7.2.2). Catalysed by carbamate kinase: arcC (KSS90_05475).
* Formate => CO2. Formate + NAD+ <=> H+ + CO2 + NADH (R00519, EC 1.17.1.9). Catalysed by formate dehydrogenase major subunit: fdnG (KSS90_02655), fdhF (KSS90_08995); formate dehydrogenase iron-sulfur subunit: fdxH (KSS90_02660), KSS90_08990; formate dehydrogenase subunit delta: KSS90_09000; formate dehydrogenase subunit gamma: KSS90_02665, KSS90_08985.
* D-Gluconic acid => 6-Phospho-D-gluconate. ATP + D-Gluconic acid <=> ADP + 6-Phospho-D-gluconate (R01737, EC 2.7.1.12). Catalysed by gluconokinase: KSS90_13565.
* Formaldehyde => Formate. S-Formylglutathione + H2O <=> Formate + Glutathione (R00527, EC 3.1.2.12). Catalysed by S-formylglutathione hydrolase: fghA (KSS90_06155).
* Formaldehyde => Formate. Formaldehyde + NAD+ + H2O <=> Formate + NADH + H+ (R00604, EC 1.2.1.46). Catalysed by glutathione-independent formaldehyde dehydrogenase: fdhA (KSS90_01780).
* Formaldehyde => Formate. S-(Hydroxymethyl)glutathione + NAD+ <=> S-Formylglutathione + NADH + H+ (R06983, EC 1.1.1.284). Catalysed by S-(hydroxymethyl)glutathione dehydrogenase / alcohol dehydrogenase: KSS90_06150.

The pathway described above: Carbon metabolism - Pseudomonas maumuensis
KEGG pathway pmam01200
Class: Pathway map

Carbon metabolism is the most basic aspect of life. This map presents an overall view of central carbon metabolism, where the number of carbons is shown for each compound denoted by a circle, excluding a cofactor (CoA, CoM, THF, or THMPT) that is replaced by an asterisk. The map contains carbon utilization pathways of glycolysis (map00010), pentose phosphate pathway (map00030), and citrate cycle (map00020), and six known carbon fixation pathways (map00710 and map00720) as well as some pathways of methane metabolism (map00680). The six carbon fixation pathways are: (1) reductive pentose phosphate cycle (Calvin cycle) in plants and cyanobacteria that perform oxygenic photosynthesis, (2) reductive citrate cycle in photosynthetic green sulfur bacteria and some chemolithoautotrophs, (3) 3-hydroxypropionate bi-cycle in photosynthetic green nonsulfur bacteria, two variants of 4-hydroxybutyrate pathways in Crenarchaeota called (4) hydroxypropionate-hydroxybutyrate cycle and (5) dicarboxylate-hydroxybutyrate cycle, and (6) reductive acetyl-CoA pathway in methanogenic bacteria.

Modules complete in this genome:
* Serine biosynthesis, glycerate-3P => serine (M00020)
* Cysteine biosynthesis, serine => cysteine (M00021)
* Citrate cycle, first carbon oxidation, oxaloacetate => 2-oxoglutarate (M00010)
* Citrate cycle, second carbon oxidation, 2-oxoglutarate => oxaloacetate (M00011)
* Glycolysis, core module involving three-carbon compounds (M00002)
* Pentose phosphate pathway (Pentose phosphate cycle) (M00004)
* PRPP biosynthesis, ribose-5P => PRPP (M00005)
* Pentose phosphate pathway, oxidative phase, glucose-6P => ribulose-5P (M00006)
* Pentose phosphate pathway, non-oxidative phase, fructose-6P => ribose-5P (M00007)
* Entner-Doudoroff pathway, glucose-6P => glyceraldehyde-3P + pyruvate (M00008)
* Citrate cycle (TCA cycle, Krebs cycle) (M00009)
* Glycine cleavage system (M00621)
* Pyruvate oxidation, pyruvate => acetyl-CoA (M00307)
* Methylcitrate cycle (M00982)
